One subsystem of Path2Models BMID000000141238, a genome-scale metabolic model of Bacillus cereus subsp. cytotoxis (strain NVH 391-98): 4 reactions and 16 genes.
The model assigns no subsystems; reactions are grouped by the KEGG pathway of their KEGG reaction, so a group may be only a fragment of its pathway. Arrows are two-way because the pipeline did not curate directions.

- H(+) + D-alanyl-D-alanine + ADP + phosphate ⇌ 2 D-alanine zwitterion + ATP in the intracellular. D-alanine:D-alanine ligase (ADP-forming) (EC 6.3.2.4), encoded by BCER98_RS01335 [Bcer98_0232] or MetaCyc_GH2A_273_MONOMER.
- pyruvate + D-glutamate ⇌ D-alanine zwitterion + 2-oxoglutarate in the intracellular. D-Alanine:2-oxoglutarate aminotransferase (EC 2.6.1.21), encoded by dat [Bcer98_1655] or BCER98_RS19005 [Bcer98_3767] or MetaCyc_GH2A_3902_MONOMER or MetaCyc_GH2A_1768_MONOMER.
- D-alanine zwitterion ⇌ L-alanine zwitterion in the intracellular. alanine racemase (EC 5.1.1.1), encoded by alr [Bcer98_0238] or alr [Bcer98_1563] or MetaCyc_GH2A_279_MONOMER or MetaCyc_GH2A_948_MONOMER or MetaCyc_GH2A_1676_MONOMER or MetaCyc_GH2A_2819_MONOMER or MetaCyc_GH2A_3190_MONOMER.
- H(+) + diphosphate(3-) + AMP + O-D-alanyl-poly(ribitol phosphate) ⇌ D-alanine zwitterion + poly(ribitol phosphate) + ATP in the intracellular. D-Alanine:poly(ribitol phosphate) ligase (AMP-forming) (EC 6.1.1.13), encoded by dltC [Bcer98_1090] or dltA [Bcer98_1092] or MetaCyc_GH2A_1202_MONOMER or MetaCyc_GH2A_1204_MONOMER.

Subsystem: D-Alanine metabolism